One subsystem of Model Exported from COBRA Toolbox (hongzhonglu/yeast_GEM_multi_omics_analysis), a genome-scale metabolic model of Saccharomyces cerevisiae S288C: 6 reactions and 5 genes.

1. (R,R)-butanediol dehydrogenase
   (R,R)-2,3-butanediol + NAD <=> (R)-acetoin + H+ + NADH  (cytoplasm)
   Genes: BDH1

2. acetaldehyde condensation
   2 acetaldehyde => (R)-acetoin  (cytoplasm)
   Genes: PDC6 or PDC1 or PDC5

3. (R)-Acetoin:NAD+ oxidoreductase
   H+ + NADH + diacetyl => (R)-acetoin + NAD  (cytoplasm)
   Genes: BDH2
   Note: added after new annotation (PR #142) | rxnDirection curated (PR #227)

4. Probable diacetyl reductase [(R)-acetoin forming] 2 (EC 1.1.1.303)
   NAD + (R)-acetoin <=> H+ + diacetyl + NADH  (cytoplasm)
   Genes: BDH2
   Note: added after new annotation (PR #142)

5. Acetoacetate:CoA ligase (AMP-forming)
   ATP + CoA + acetoacetate => acetoacetyl-CoA + AMP + diphosphate  (cytoplasm)

6. meso-2,3-butanediol dehydrogenase
   NAD + meso-2,3-butanediol <=> H+ + NADH + acetoin  (cytoplasm)
   Genes: BDH2 or BDH1
   Note: New rxns from databases curation (PR #304)

Genes: BDH1, PDC6, PDC1, PDC5, BDH2

Subsystem: Butanoate metabolism